# Glycerolipid metabolism - Neisseria meningitidis MC58 (serogroup B)
KEGG pathway nme00561
Organism: Neisseria meningitidis MC58 (serogroup B) (Prokaryotes > Bacteria > Betaproteobacteria > Neisseria)
Projected from a reference pathway through KEGG orthologs, so not all of it need apply to this organism.
Class: Metabolism > Lipid metabolism

Reactions:
  1-Acyl-sn-glycerol 3-phosphate => Phosphatidate. Phosphatidate + CoA <=> 1-Acyl-sn-glycerol 3-phosphate + Acyl-CoA (R02241, EC 2.3.1.51). Catalysed by 1-acyl-sn-glycerol-3-phosphate acyltransferase: NMB2034, plsC (NMB1294).
  Acyl phosphate + sn-Glycerol 3-phosphate => 1-Acyl-sn-glycerol 3-phosphate. Acyl phosphate + sn-Glycerol 3-phosphate <=> 1-Acyl-sn-glycerol 3-phosphate + Orthophosphate (R12241, EC 2.3.1.275). Catalysed by acyl phosphate:glycerol-3-phosphate acyltransferase: NMB1062.
  1,2-Diacyl-sn-glycerol => Phosphatidate. ATP + 1,2-Diacyl-sn-glycerol <=> ADP + Phosphatidate (R02240, EC 2.7.1.107). Catalysed by diacylglycerol kinase (ATP): dgkA (NMB1558).
  D-Glycerate => 2-Phospho-D-glycerate. D-Glycerate + ATP <=> 2-Phospho-D-glycerate + ADP (R08572, EC 2.7.1.165). Catalysed by glycerate 2-kinase: NMB1268.
  Acyl-[acyl-carrier protein] => Acyl phosphate. Acyl-[acyl-carrier protein] + Orthophosphate <=> Acyl phosphate + Acyl-carrier protein (R12240, EC 2.3.1.274). Catalysed by phosphate acyltransferase: plsX (NMB1913).
